One subsystem of 423212.4 (emmamglass/PATHGENN), a genome-scale metabolic model of Legionella pneumophila 2300/99 Alcoy: 3 reactions and 4 genes.
The model file names no subsystems; reactions are grouped by the subsystem or pathway that their identifiers have in BiGG, VMH, KEGG or MetaCyc, so a group may be only a fragment of its pathway.
Identifiers like cmb:CSW64_18790 are KEGG genes, often of other species, which seem to stand in for this genome's matching genes.

reaction | equation | compartment | EC | gene rule | PMID
(S,S)-Butane-2,3-diol:NAD+ oxidoreductase | (S,S)-2,3-Butanediol + NAD <=> NADH + H+ + ACTN | cytosol | 1.1.1.76 | cmb:CSW64_18790 or svl:Strvi_1607 or bdq:CIK05_08245 | -
Acetoin:NAD+ oxidoreductase | ACTN + NAD <=> DTYL + NADH + H+ | cytosol | 1.1.1.-, 1.1.1.304, 1.1.1.5 | cmb:CSW64_18790 or svl:Strvi_1607 or bdq:CIK05_08245 | -
Acetoacetate:CoA ligase (AMP-forming) | ATP + CoA + Acetoacetate => PPi + AMP + H+ + Acetoacetyl-CoA | cytosol | 6.2.1.16 | lpn:lpg1831 | -

Subsystem: Butanoate metabolism